Phenylalanine metabolism in Staphylococcus capitis VCU116
Subsystem of AGORA2 Staphylococcus capitis VCU116, a genome-scale metabolic model of Staphylococcus capitis VCU116, version 2.01. It holds 14 reactions and 18 genes.

- D-Erythrose 4-phosphate + H2O + Phosphoenolpyruvate => 2-Dehydro-3-deoxy-D-arabino-heptonate 7-phosphate + phosphate in the cytosol. 3-deoxy-D-arabino-heptulosonate 7-phosphate synthetase (EC 4.1.2.15), encoded by unknown genes and SEVCU116_RS01790.
- 2-Dehydro-3-deoxy-D-arabino-heptonate 7-phosphate => 3-Dehydroquinate + phosphate in the cytosol. 3-dehydroquinate synthase (EC 4.2.3.4), encoded by SEVCU116_RS11180 or WP_002433867.1.
- 3-Dehydroquinate => 3-Dehydroshikimate + H2O in the cytosol. 3-dehydroquinate dehydratase, irreversible (EC 4.2.1.10), encoded by SEVCU116_RS00575.
- 3-Dehydroshikimate + H+ + NADPH <=> NADP+ + Shikimate in the cytosol. shikimate dehydrogenase (EC 1.1.1.25), encoded by SEVCU116_RS11770 or WP_002470040.1.
- ATP + Shikimate => ADP + H+ + Shikimate 5-phosphate in the cytosol. shikimate kinase (EC 2.7.1.71), encoded by 904334.4.2268_1.peg.
- Phosphoenolpyruvate + Shikimate 5-phosphate <=> 5-O-(1-Carboxyvinyl)-3-phosphoshikimate + phosphate in the cytosol. 3-phosphoshikimate 1-carboxyvinyltransferase (EC 2.5.1.19), encoded by 904334.4.2206.peg.
- 5-O-(1-Carboxyvinyl)-3-phosphoshikimate => chorismate + phosphate in the cytosol. chorismate synthase (EC 4.2.3.5), encoded by 904334.4.2208_9.peg.
- chorismate => Prephenate in the cytosol. chorismate mutase (EC 5.4.99.5), encoded by 904334.4.355_10.peg.
- L-Arogenate + Oxaloacetate <=> L-aspartate + Prephenate in the cytosol. L-arogenate:2-oxoglutarate aminotransferase (EC 2.6.1.57), encoded by 904334.4.1102_17.peg or 904334.4.730_21.peg or 904334.4.823_21.peg.
- H+ + Prephenate => CO2 + H2O + keto-phenylpyruvate in the cytosol. prephenate dehydratase (EC 4.2.1.51), encoded by 904334.4.709_13.peg.
- 2-Oxoglutarate + D-Phenylalanine <=> D-Glutamate + keto-phenylpyruvate in the cytosol. D-Phenylalanine:2-oxoglutarate aminotransferase, encoded by WP_002434747.1.
- 2-Oxoglutarate + L-phenylalanine <=> L-glutamate + keto-phenylpyruvate in the cytosol. Phenylalanine Transaminase (EC 2.6.1.1, 2.6.1.42, 2.6.1.5, 2.6.1.57, 2.6.1.58, 2.6.1.9), encoded by 904334.4.1102_17.peg or 904334.4.730_21.peg or 904334.4.823_21.peg.
- 2 L-dopa <=> 2 3-(4-hydroxyphenyl)pyruvate + 2 Ammonium in the cytosol. 3,4-dihydroxy-L-phenylalanine:oxygen oxidoreductase (deaminating), encoded by WP_002433275.1.
- L-phenylalanine <=> trans-Cinnamate + Ammonium in the cytosol. L-Phenylalanine ammonia-lyase, encoded by SEVCU116_RS05530 or WP_002434518.1.